AGORA2 Enterococcus faecalis B16457: Fatty acid synthesis
Organism: Enterococcus faecalis B16457
109 reactions and 6 genes.

reaction | equation | compartment | EC | gene rule | PMID
2-methylpropionyl-ACPmalonyl-[acyl-carrier-protein] C-acyltransferase (decarboxylating) | 2-methylpropionyl-ACP,isobutyryl-ACP + H+ + Malonyl-[acyl-carrier protein] => 4-methyl-3-oxo-pentanoyl-ACP + acyl carrier protein + CO2 | cytosol | 2.3.1.41 | Q95_RS05640 and (Q95_RS05665 or Q95_RS16655) | -
4-methyl-3-oxo-pentanoyl-ACPNADP+ oxidoreductase | 4-methyl-3-oxo-pentanoyl-ACP + H+ + NADPH <=> 4-methyl-3-hydroxy-pentanoyl-ACP + NADP+ | cytosol | 1.1.1.100 | Q95_RS05660 | -
3-methylbutanoyl-ACPmalonyl-[acyl-carrier-protein] C-acyltransferase (decarboxylating) | 3-methylbutanoyl-ACP,isovaleryl-ACP + H+ + Malonyl-[acyl-carrier protein] => 5-methyl-3-oxo-hexanoyl-ACP + acyl carrier protein + CO2 | cytosol | 2.3.1.41 | Q95_RS05640 and (Q95_RS05665 or Q95_RS16655) | -
5-methyl-3-oxo-hexanoyl-ACPNADP+ oxidoreductase | 5-methyl-3-oxo-hexanoyl-ACP + H+ + NADPH <=> 5-methyl-3-hydroxy-hexanoyl-ACP + NADP+ | cytosol | 1.1.1.100 | Q95_RS05660 | -
5-methyl-3-hydroxy-hexanoyl-ACP hydro-lyase | 5-methyl-3-hydroxy-hexanoyl-ACP => 5-methyl-trans-hex-2-enoyl-ACP + H2O | cytosol | 4.2.1.59 | - | -
5-methyl-trans-hex-2-enoyl-ACPNAD+ oxidoreductase (A-specific) | 5-methyl-trans-hex-2-enoyl-ACP + H+ + NADH => 5-methyl-hexanoyl-ACP + NAD+ | cytosol | 1.3.1.9 | Q95_RS16660 | -
5-methyl-hexanoyl-ACPmalonyl-[acyl-carrier-protein] C-acyltransferase (decarboxylating) | 5-methyl-hexanoyl-ACP + H+ + Malonyl-[acyl-carrier protein] => 7-methyl-3-oxo-octanoyl-ACP + acyl carrier protein + CO2 | cytosol | 2.3.1.41 | Q95_RS05640 and (Q95_RS05665 or Q95_RS16655) | -
7-methyl-3-oxo-octanoyl-ACPNADP+ oxidoreductase | 7-methyl-3-oxo-octanoyl-ACP + H+ + NADPH <=> 7-methyl-3-hydroxy-octanoyl-ACP + NADP+ | cytosol | 1.1.1.100 | Q95_RS05660 | -
7-methyl-3-hydroxy-octanoyl-ACP hydro-lyase | 7-methyl-3-hydroxy-octanoyl-ACP => 7-methyl-trans-oct-2-enoyl-ACP + H2O | cytosol | 4.2.1.59 | - | -
7-methyl-trans-oct-2-enoyl-ACPNAD+ oxidoreductase (A-specific) | 7-methyl-trans-oct-2-enoyl-ACP + H+ + NADH => 7-methyl-octanoyl-ACP + NAD+ | cytosol | 1.3.1.9 | Q95_RS16660 | -
7-methyl-octanoyl-ACPmalonyl-[acyl-carrier-protein] C-acyltransferase (decarboxylating) | 7-methyl-octanoyl-ACP + H+ + Malonyl-[acyl-carrier protein] => 9-methyl-3-oxo-decanoyl-ACP + acyl carrier protein + CO2 | cytosol | 2.3.1.41 | (Q95_RS16655 or Q95_RS05665) and Q95_RS05640 | -
9-methyl-3-oxo-decanoyl-ACPNADP+ oxidoreductase | 9-methyl-3-oxo-decanoyl-ACP + H+ + NADPH <=> 9-methyl-3-hydroxy-decanoyl-ACP + NADP+ | cytosol | 1.1.1.100 | Q95_RS05660 | -
9-methyl-3-hydroxy-decanoyl-ACP hydro-lyase | 9-methyl-3-hydroxy-decanoyl-ACP => 9-methyl-trans-dec-2-enoyl-ACP + H2O | cytosol | 4.2.1.59 | - | -
9-methyl-trans-dec-2-enoyl-ACPNAD+ oxidoreductase (A-specific) | 9-methyl-trans-dec-2-enoyl-ACP + H+ + NADH => 9-methyl-decanoyl-ACP + NAD+ | cytosol | 1.3.1.9 | Q95_RS16660 | -
9-methyl-decanoyl-ACPmalonyl-[acyl-carrier-protein] C-acyltransferase (decarboxylating) | 9-methyl-decanoyl-ACP + H+ + Malonyl-[acyl-carrier protein] => 11-methyl-3-oxo-dodecanoyl-ACP + acyl carrier protein + CO2 | cytosol | 2.3.1.41 | Q95_RS05640 and (Q95_RS16655 or Q95_RS05665) | -
11-methyl-3-oxo-dodecanoyl-ACPNADP+ oxidoreductase | 11-methyl-3-oxo-dodecanoyl-ACP + H+ + NADPH <=> 11-methyl-3-hydroxy-dodecanoyl-ACP + NADP+ | cytosol | 1.1.1.100 | Q95_RS05660 | -
11-methyl-3-hydroxy-dodecanoyl-ACP hydro-lyase | 11-methyl-3-hydroxy-dodecanoyl-ACP => 11-methyl-trans-dodec-2-enoyl-ACP + H2O | cytosol | 4.2.1.59 | - | -
11-methyl-trans-dodec-2-enoyl-ACPNAD+ oxidoreductase (A-specific) | 11-methyl-trans-dodec-2-enoyl-ACP + H+ + NADH => 11-methyl-dodecanoyl-ACP + NAD+ | cytosol | 1.3.1.9 | Q95_RS16660 | -
11-methyl-dodecanoyl-ACPmalonyl-[acyl-carrier-protein] C-acyltransferase (decarboxylating) | 11-methyl-dodecanoyl-ACP + H+ + Malonyl-[acyl-carrier protein] => 13-methyl-3-oxo-tetra-decanoyl-ACP + acyl carrier protein + CO2 | cytosol | 2.3.1.41 | Q95_RS05640 and (Q95_RS05665 or Q95_RS16655) | -
13-methyl-3-oxo-tetra-decanoyl-ACPNADP+ oxidoreductase | 13-methyl-3-oxo-tetra-decanoyl-ACP + H+ + NADPH <=> 13-methyl-3-hydroxy-tetra-decanoyl-ACP + NADP+ | cytosol | 1.1.1.100 | Q95_RS05660 | -
13-methyl-3-hydroxy-tetra-decanoyl-ACP hydro-lyase | 13-methyl-3-hydroxy-tetra-decanoyl-ACP => 13-methyl-trans-tetra-dec-2-enoyl-ACP + H2O | cytosol | 4.2.1.59 | - | -
13-methyl-trans-tetra-dec-2-enoyl-ACPNAD+ oxidoreductase (A-specific) | 13-methyl-trans-tetra-dec-2-enoyl-ACP + H+ + NADH => 13-methyl-tetra-decanoyl-ACP + NAD+ | cytosol | 1.3.1.9 | Q95_RS16660 | -
13-methyl-tetra-decanoyl-ACPmalonyl-[acyl-carrier-protein] C-acyltransferase (decarboxylating) | 13-methyl-tetra-decanoyl-ACP + H+ + Malonyl-[acyl-carrier protein] => 15-methyl-3-oxo-hexa-decanoyl-ACP + acyl carrier protein + CO2 | cytosol | 2.3.1.41 | (Q95_RS16655 or Q95_RS05665) and Q95_RS05640 | -
15-methyl-3-oxo-hexa-decanoyl-ACPNADP+ oxidoreductase | 15-methyl-3-oxo-hexa-decanoyl-ACP + H+ + NADPH <=> 15-methyl-3-hydroxy-hexa-decanoyl-ACP + NADP+ | cytosol | 1.1.1.100 | Q95_RS05660 | -
15-methyl-3-hydroxy-hexa-decanoyl-ACP hydro-lyase | 15-methyl-3-hydroxy-hexa-decanoyl-ACP => 15-methyl-trans-hexa-dec-2-enoyl-ACP + H2O | cytosol | 4.2.1.59 | - | -
15-methyl-trans-hexa-dec-2-enoyl-ACPNAD+ oxidoreductase (A-specific) | 15-methyl-trans-hexa-dec-2-enoyl-ACP + H+ + NADH => 15-methyl-hexa-decanoyl-ACP + NAD+ | cytosol | 1.3.1.9 | Q95_RS16660 | -
4-methyl-3-oxo-hexanoyl-ACPmalonyl-[acyl-carrier-protein] C-acyltransferase (decarboxylating) | 2-methylbutanoyl-ACP,2-methylbutyryl-ACP + H+ + Malonyl-[acyl-carrier protein] => 4-methyl-3-oxo-hexanoyl-ACP + acyl carrier protein + CO2 | cytosol | 2.3.1.41 | Q95_RS05640 and (Q95_RS16655 or Q95_RS05665) | -
4-methyl-3-oxo-hexanoyl-ACPNADP+ oxidoreductase | 4-methyl-3-oxo-hexanoyl-ACP + H+ + NADPH <=> 4-methyl-3-hydroxy-hexanoyl-ACP + NADP+ | cytosol | 1.1.1.100 | Q95_RS05660 | -
4-methyl-3-hydroxy-hexanoyl-ACP hydro-lyase | 4-methyl-3-hydroxy-hexanoyl-ACP => 4-methyl-trans-hex-2-enoyl-ACP + H2O | cytosol | 4.2.1.59 | - | -
4-methyl-trans-hex-2-enoyl-ACPNAD+ oxidoreductase (A-specific) | 4-methyl-trans-hex-2-enoyl-ACP + H+ + NADH => 4-methyl-hexanoyl-ACP + NAD+ | cytosol | 1.3.1.9 | Q95_RS16660 | -
4-methyl-hexanoyl-ACPmalonyl-[acyl-carrier-protein] C-acyltransferase (decarboxylating) | 4-methyl-hexanoyl-ACP + H+ + Malonyl-[acyl-carrier protein] => 6-methyl-3-oxo-octanoyl-ACP + acyl carrier protein + CO2 | cytosol | 2.3.1.41 | Q95_RS05640 and (Q95_RS16655 or Q95_RS05665) | -
6-methyl-3-oxo-octanoyl-ACPNADP+ oxidoreductase | 6-methyl-3-oxo-octanoyl-ACP + H+ + NADPH <=> 6-methyl-3-hydroxy-octanoyl-ACP + NADP+ | cytosol | 1.1.1.100 | Q95_RS05660 | -
6-methyl-3-hydroxy-octanoyl-ACP hydro-lyase | 6-methyl-3-hydroxy-octanoyl-ACP => 6-methyl-trans-oct-2-enoyl-ACP + H2O | cytosol | 4.2.1.59 | - | -
6-methyl-trans-oct-2-enoyl-ACPNAD+ oxidoreductase (A-specific) | 6-methyl-trans-oct-2-enoyl-ACP + H+ + NADH => 6-methyl-octanoyl-ACP + NAD+ | cytosol | 1.3.1.9 | Q95_RS16660 | -
6-methyl-octanoyl-ACPmalonyl-[acyl-carrier-protein] C-acyltransferase (decarboxylating) | 6-methyl-octanoyl-ACP + H+ + Malonyl-[acyl-carrier protein] => 8-methyl-3-oxo-decanoyl-ACP + acyl carrier protein + CO2 | cytosol | 2.3.1.41 | Q95_RS05640 and (Q95_RS05665 or Q95_RS16655) | -
8-methyl-3-oxo-decanoyl-ACPNADP+ oxidoreductase | 8-methyl-3-oxo-decanoyl-ACP + H+ + NADPH <=> 8-methyl-3-hydroxy-decanoyl-ACP + NADP+ | cytosol | 1.1.1.100 | Q95_RS05660 | -
8-methyl-3-hydroxy-decanoyl-ACP hydro-lyase | 8-methyl-3-hydroxy-decanoyl-ACP => 8-methyl-trans-dec-2-enoyl-ACP + H2O | cytosol | 4.2.1.59 | - | -
8-methyl-trans-dec-2-enoyl-ACPNAD+ oxidoreductase (A-specific) | 8-methyl-trans-dec-2-enoyl-ACP + H+ + NADH => 8-methyl-decanoyl-ACP + NAD+ | cytosol | 1.3.1.9 | Q95_RS16660 | -
8-methyl-decanoyl-ACPmalonyl-[acyl-carrier-protein] C-acyltransferase (decarboxylating) | 8-methyl-decanoyl-ACP + H+ + Malonyl-[acyl-carrier protein] => 10-methyl-3-oxo-dodecanoyl-ACP + acyl carrier protein + CO2 | cytosol | 2.3.1.41 | Q95_RS05640 and (Q95_RS16655 or Q95_RS05665) | -
10-methyl-3-oxo-dodecanoyl-ACPNADP+ oxidoreductase | 10-methyl-3-oxo-dodecanoyl-ACP + H+ + NADPH <=> 10-methyl-3-hydroxy-dodecanoyl-ACP + NADP+ | cytosol | 1.1.1.100 | Q95_RS05660 | -
10-methyl-3-hydroxy-dodecanoyl-ACP hydro-lyase | 10-methyl-3-hydroxy-dodecanoyl-ACP => 10-methyl-trans-dodec-2-enoyl-ACP + H2O | cytosol | 4.2.1.59 | - | -
10-methyl-trans-dodec-2-enoyl-ACPNAD+ oxidoreductase (A-specific) | 10-methyl-trans-dodec-2-enoyl-ACP + H+ + NADH => 10-methyl-dodecanoyl-ACP + NAD+ | cytosol | 1.3.1.9 | Q95_RS16660 | -
10-methyl-dodecanoyl-ACPmalonyl-[acyl-carrier-protein] C-acyltransferase (decarboxylating) | 10-methyl-dodecanoyl-ACP + H+ + Malonyl-[acyl-carrier protein] => 12-methyl-3-oxo-tetra-decanoyl-ACP + acyl carrier protein + CO2 | cytosol | 2.3.1.41 | Q95_RS05640 and (Q95_RS16655 or Q95_RS05665) | -
12-methyl-3-oxo-tetra-decanoyl-ACPNADP+ oxidoreductase | 12-methyl-3-oxo-tetra-decanoyl-ACP + H+ + NADPH <=> 12-methyl-3-hydroxy-tetra-decanoyl-ACP + NADP+ | cytosol | 1.1.1.100 | Q95_RS05660 | -
12-methyl-3-hydroxy-tetra-decanoyl-ACP hydro-lyase | 12-methyl-3-hydroxy-tetra-decanoyl-ACP => 12-methyl-trans-tetra-dec-2-enoyl-ACP + H2O | cytosol | 4.2.1.59 | - | -
12-methyl-trans-tetra-dec-2-enoyl-ACPNAD+ oxidoreductase (A-specific) | 12-methyl-trans-tetra-dec-2-enoyl-ACP + H+ + NADH => 12-methyl-tetra-decanoyl-ACP + NAD+ | cytosol | 1.3.1.9 | Q95_RS16660 | -
12-methyl-tetra-decanoyl-ACPmalonyl-[acyl-carrier-protein] C-acyltransferase (decarboxylating) | 12-methyl-tetra-decanoyl-ACP + H+ + Malonyl-[acyl-carrier protein] => 14-methyl-3-oxo-hexa-decanoyl-ACP + acyl carrier protein + CO2 | cytosol | 2.3.1.41 | (Q95_RS16655 or Q95_RS05665) and Q95_RS05640 | -
14-methyl-3-oxo-hexa-decanoyl-ACPNADP+ oxidoreductase | 14-methyl-3-oxo-hexa-decanoyl-ACP + H+ + NADPH <=> 14-methyl-3-hydroxy-hexa-decanoyl-ACP + NADP+ | cytosol | 1.1.1.100 | Q95_RS05660 | -
14-methyl-3-hydroxy-hexa-decanoyl-ACP hydro-lyase | 14-methyl-3-hydroxy-hexa-decanoyl-ACP => 14-methyl-trans-hexa-dec-2-enoyl-ACP + H2O | cytosol | 4.2.1.59 | - | -
14-methyl-trans-hexa-dec-2-enoyl-ACPNAD+ oxidoreductase (A-specific) | 14-methyl-trans-hexa-dec-2-enoyl-ACP + H+ + NADH => 14-methyl-hexa-decanoyl-ACP + NAD+ | cytosol | 1.3.1.9 | Q95_RS16660 | -
10-methyl-trans-undec-2-enoyl-ACPNAD+ oxidoreductase (A-specific) | 10-methyl-trans-undec-2-enoyl-ACP + H+ + NADH => 10-methyl-undecanoyl-ACP + NAD+ | cytosol | 1.3.1.9 | Q95_RS16660 | -
10-methyl-undecanoyl-ACPmalonyl-[acyl-carrier-protein] C-acyltransferase (decarboxylating) | 10-methyl-undecanoyl-ACP + H+ + Malonyl-[acyl-carrier protein] => 12-methyl-3-oxo-tridecanoyl-ACP + acyl carrier protein + CO2 | cytosol | 2.3.1.41 | Q95_RS05640 and (Q95_RS05665 or Q95_RS16655) | -
12-methyl-3-oxo-tridecanoyl-ACPNADP+ oxidoreductase | 12-methyl-3-oxo-tridecanoyl-ACP + H+ + NADPH <=> 12-methyl-3-hydroxy-tridecanoyl-ACP + NADP+ | cytosol | 1.1.1.100 | Q95_RS05660 | -
12-methyl-trans-tridec-2-enoyl-ACPNAD+ oxidoreductase (A-specific) | 12-methyl-trans-tridec-2-enoyl-ACP + H+ + NADH => 12-methyl-tridecanoyl-ACP + NAD+ | cytosol | 1.3.1.9 | Q95_RS16660 | -
12-methyl-tridecanoyl-ACPmalonyl-[acyl-carrier-protein] C-acyltransferase (decarboxylating) | 12-methyl-tridecanoyl-ACP + H+ + Malonyl-[acyl-carrier protein] => 14-methyl-3-oxo-pentadecanoyl-ACP + acyl carrier protein + CO2 | cytosol | 2.3.1.41 | Q95_RS05640 and (Q95_RS16655 or Q95_RS05665) | -
14-methyl-3-oxo-pentadecanoyl-ACPNADP+ oxidoreductase | 14-methyl-3-oxo-pentadecanoyl-ACP + H+ + NADPH <=> 14-methyl-3-hydroxy-pentadecanoyl-ACP + NADP+ | cytosol | 1.1.1.100 | Q95_RS05660 | -
14-methyl-trans-pentadec-2-enoyl-ACPNAD+ oxidoreductase (A-specific) | 14-methyl-trans-pentadec-2-enoyl-ACP + H+ + NADH => 14-methyl-pentadecanoyl-ACP + NAD+ | cytosol | 1.3.1.9 | Q95_RS16660 | -
4-methyl-trans-pent-2-enoyl-ACPNAD+ oxidoreductase (A-specific) | 4-methyl-trans-pent-2-enoyl-ACP + H+ + NADH => 4-methyl-pentanoyl-ACP + NAD+ | cytosol | 1.3.1.9 | Q95_RS16660 | -
4-methyl-pentanoyl-ACPmalonyl-[acyl-carrier-protein] C-acyltransferase (decarboxylating) | 4-methyl-pentanoyl-ACP + H+ + Malonyl-[acyl-carrier protein] => 6-methyl-3-oxo-heptanoyl-ACP + acyl carrier protein + CO2 | cytosol | 2.3.1.41 | Q95_RS05640 and (Q95_RS05665 or Q95_RS16655) | -
6-methyl-3-oxo-heptanoyl-ACPNADP+ oxidoreductase | 6-methyl-3-oxo-heptanoyl-ACP + H+ + NADPH <=> 6-methyl-3-hydroxy-heptanoyl-ACP + NADP+ | cytosol | 1.1.1.100 | Q95_RS05660 | -
6-methyl-trans-hept-2-enoyl-ACPNAD+ oxidoreductase (A-specific) | 6-methyl-trans-hept-2-enoyl-ACP + H+ + NADH => 6-methyl-heptanoyl-ACP + NAD+ | cytosol | 1.3.1.9 | Q95_RS16660 | -
6-methyl-heptanoyl-ACPmalonyl-[acyl-carrier-protein] C-acyltransferase (decarboxylating) | 6-methyl-heptanoyl-ACP + H+ + Malonyl-[acyl-carrier protein] => 8-methyl-3-oxo-nonanoyl-ACP + acyl carrier protein + CO2 | cytosol | 2.3.1.41 | (Q95_RS05665 or Q95_RS16655) and Q95_RS05640 | -
8-methyl-3-oxo-nonanoyl-ACPNADP+ oxidoreductase | 8-methyl-3-oxo-nonanoyl-ACP + H+ + NADPH <=> 8-methyl-3-hydroxy-nonanoyl-ACP + NADP+ | cytosol | 1.1.1.100 | Q95_RS05660 | -
8-methyl-trans-non-2-enoyl-ACPNAD+ oxidoreductase (A-specific) | 8-methyl-trans-non-2-enoyl-ACP + H+ + NADH => 8-methyl-nonanoyl-ACP + NAD+ | cytosol | 1.3.1.9 | Q95_RS16660 | -
8-methyl-nonanoyl-ACPmalonyl-[acyl-carrier-protein] C-acyltransferase (decarboxylating) | 8-methyl-nonanoyl-ACP + H+ + Malonyl-[acyl-carrier protein] => 10-methyl-3-oxo-undecanoyl-ACP + acyl carrier protein + CO2 | cytosol | 2.3.1.41 | Q95_RS05640 and (Q95_RS05665 or Q95_RS16655) | -
10-methyl-3-oxo-undecanoyl-ACPNADP+ oxidoreductase | 10-methyl-3-oxo-undecanoyl-ACP + H+ + NADPH <=> 10-methyl-3-hydroxy-undecanoyl-ACP + NADP+ | cytosol | 1.1.1.100 | Q95_RS05660 | -
Fatty-Acid- Coenzyme A Ligase (Tetradecanoate) | ATP + CoA + tetradecanoate (n-C14:0) => AMP + Diphosphate + Tetradecanoyl-CoA (n-C14:0CoA) | cytosol | 6.2.1.3 | Q95_RS16155 | -
C160 Fatty Acid Activation | ATP + CoA + Hexadecanoate (n-C16:0) => AMP + Palmitoyl-CoA (n-C16:0CoA) + Diphosphate | cytosol | 6.2.1.3 | Q95_RS16155 | -
Fatty-Acid- Coenzyme A Ligase (Hexadecenoate) | ATP + CoA + Hexadecenoate (n-C16:1) <=> AMP + Hexadecenoyl-CoA (n-C16:1CoA) + Diphosphate | cytosol | - | Q95_RS16155 | -
C180 Fatty Acid Activation | ATP + CoA + octadecanoate (n-C18:0) => AMP + Diphosphate + Stearoyl-CoA (n-C18:0CoA) | cytosol | 6.2.1.3 | Q95_RS16155 | -
C181 Fatty Acid Activation | ATP + CoA + octadecenoate (n-C18:1) => AMP + Octadecenoyl-CoA (n-C18:1CoA) + Diphosphate | cytosol | 6.2.1.3 | Q95_RS16155 | -
fatty-acid--CoA ligase (ANTEISO15) | ATP + CoA + Fatty acid (Anteiso-C15:0) <=> fa4coa,Anteiso-C15:0 CoA Anteisopentadecanoyl-CoA + AMP + Diphosphate | cytosol | 6.2.1.3 | Q95_RS16155 | -
fatty-acid--CoA ligase (ANTEISO17) | ATP + CoA + Fatty acid (Anteiso-C17:0) <=> fa12coa,Anteiso-C17:0 CoA Anteisoheptadecanoyl-CoA + AMP + Diphosphate | cytosol | 6.2.1.3 | Q95_RS16155 | -
fatty-acid--CoA ligase (ISO14) | ATP + CoA + Fatty acid (Iso-C14:0) <=> AMP + fa1coa,Iso-C14:0 CoA Isotetradecanoyl-CoA + Diphosphate | cytosol | 6.2.1.3 | Q95_RS16155 | -
fatty-acid--CoA ligase (ISO15) | ATP + CoA + Fatty acid (Iso-C15:0) <=> AMP + fa3coa,Iso-C15:0 CoA Isopentadecanoyl-CoA + Diphosphate | cytosol | 6.2.1.3 | Q95_RS16155 | -
fatty-acid--CoA ligase (ISO16) | ATP + CoA + Fatty acid (iso-C16:0) <=> AMP + fa6coa,Iso-C16:0 CoA Isohexadecanoyl-CoA + Diphosphate | cytosol | 6.2.1.3 | Q95_RS16155 | -
fatty-acid--CoA ligase (ISO17) | ATP + CoA + Fatty acid (Iso-C17:0) <=> AMP + fa11coa, Iso-C17:0 CoA Isoheptadecanoyl-CoA + Diphosphate | cytosol | 6.2.1.3 | Q95_RS16155 | -
beta-ketoacyl-ACP synthase | Acetyl-ACP + H+ + Malonyl-[acyl-carrier protein] => acyl carrier protein + Acetoacetyl-ACP + CO2 | cytosol | 2.3.1.41 | (Q95_RS16655 or Q95_RS05665) and Q95_RS05640 | -
3-oxoacyl-[acyl-carrier-protein] reductase (n-C4:0) | Acetoacetyl-ACP + H+ + NADPH <=> (3R)-3-Hydroxyacyl-[acyl-carrier protein] + NADP+ | cytosol | 1.1.1.100 | Q95_RS05660 | -
3-hydroxyacyl-[acyl-carrier-protein] dehydratase (n-C4:0) | (3R)-3-Hydroxyacyl-[acyl-carrier protein] => But-2-enoyl-[acyl-carrier protein] + H2O | cytosol | 4.2.1.59 | - | -
enoyl-[acyl-carrier-protein] reductase (NADH) (n-C4:0) | But-2-enoyl-[acyl-carrier protein] + H+ + NADH => Butyryl-ACP (n-C4:0ACP) + NAD+ | cytosol | 1.3.1.9 | Q95_RS16660 | -
3-oxoacyl-[acyl-carrier-protein] synthase (n-C6:0) | Butyryl-ACP (n-C4:0ACP) + H+ + Malonyl-[acyl-carrier protein] => 3-Oxohexanoyl-[acyl-carrier protein] + acyl carrier protein + CO2 | cytosol | 2.3.1.41 | Q95_RS05640 and (Q95_RS16655 or Q95_RS05665) | -
3-oxoacyl-[acyl-carrier-protein] reductase (n-C6:0) | 3-Oxohexanoyl-[acyl-carrier protein] + H+ + NADPH <=> (R)-3-Hydroxyhexanoyl-[acyl-carrier protein] + NADP+ | cytosol | 1.1.1.100 | Q95_RS05660 | -
3-hydroxyacyl-[acyl-carrier-protein] dehydratase (n-C6:0) | (R)-3-Hydroxyhexanoyl-[acyl-carrier protein] => H2O + trans-Hex-2-enoyl-[acyl-carrier protein] | cytosol | 4.2.1.59 | - | -
enoyl-[acyl-carrier-protein] reductase (NADH) (n-C6:0) | H+ + NADH + trans-Hex-2-enoyl-[acyl-carrier protein] => Hexanoyl-ACP (n-C6:0ACP) + NAD+ | cytosol | 1.3.1.9 | Q95_RS16660 | -
3-oxoacyl-[acyl-carrier-protein] synthase (n-C8:0) | H+ + Hexanoyl-ACP (n-C6:0ACP) + Malonyl-[acyl-carrier protein] => 3-Oxooctanoyl-[acyl-carrier protein] + acyl carrier protein + CO2 | cytosol | 2.3.1.41 | Q95_RS05640 and (Q95_RS16655 or Q95_RS05665) | -
3-oxoacyl-[acyl-carrier-protein] reductase (n-C8:0) | 3-Oxooctanoyl-[acyl-carrier protein] + H+ + NADPH <=> (R)-3-Hydroxyoctanoyl-[acyl-carrier protein] + NADP+ | cytosol | 1.1.1.100 | Q95_RS05660 | -
3-hydroxyacyl-[acyl-carrier-protein] dehydratase (n-C8:0) | (R)-3-Hydroxyoctanoyl-[acyl-carrier protein] => H2O + trans-Oct-2-enoyl-[acyl-carrier protein] | cytosol | 4.2.1.59 | - | -
enoyl-[acyl-carrier-protein] reductase (NADH) (n-C8:0) | H+ + NADH + trans-Oct-2-enoyl-[acyl-carrier protein] => NAD+ + Octanoyl-ACP (n-C8:0ACP) | cytosol | 1.3.1.9 | Q95_RS16660 | -
3-oxoacyl-[acyl-carrier-protein] synthase (n-C10:0) | H+ + Malonyl-[acyl-carrier protein] + Octanoyl-ACP (n-C8:0ACP) => 3-Oxodecanoyl-[acyl-carrier protein] + acyl carrier protein + CO2 | cytosol | 2.3.1.41 | Q95_RS05640 and (Q95_RS05665 or Q95_RS16655) | -
3-oxoacyl-[acyl-carrier-protein] reductase (n-C10:0) | 3-Oxodecanoyl-[acyl-carrier protein] + H+ + NADPH <=> (R)-3-Hydroxydecanoyl-[acyl-carrier protein] + NADP+ | cytosol | 1.1.1.100 | Q95_RS05660 | -
3-hydroxyacyl-[acyl-carrier-protein] dehydratase (n-C10:0) | (R)-3-Hydroxydecanoyl-[acyl-carrier protein] => H2O + trans-Dec-2-enoyl-[acyl-carrier protein] | cytosol | 4.2.1.59 | - | -
enoyl-[acyl-carrier-protein] reductase (NADH) (n-C10:0) | H+ + NADH + trans-Dec-2-enoyl-[acyl-carrier protein] => Decanoyl-ACP (n-C10:0ACP) + NAD+ | cytosol | 1.3.1.9 | Q95_RS16660 | -
3-oxoacyl-[acyl-carrier-protein] synthase (n-C12:0) | Decanoyl-ACP (n-C10:0ACP) + H+ + Malonyl-[acyl-carrier protein] => 3-Oxododecanoyl-[acyl-carrier protein] + acyl carrier protein + CO2 | cytosol | 2.3.1.41 | Q95_RS05640 and (Q95_RS16655 or Q95_RS05665) | -
3-oxoacyl-[acyl-carrier-protein] reductase (n-C12:0) | 3-Oxododecanoyl-[acyl-carrier protein] + H+ + NADPH <=> (R)-3-Hydroxydodecanoyl-[acyl-carrier protein] + NADP+ | cytosol | 1.1.1.100 | Q95_RS05660 | -
3-hydroxyacyl-[acyl-carrier-protein] dehydratase (n-C12:0) | (R)-3-Hydroxydodecanoyl-[acyl-carrier protein] => H2O + trans-Dodec-2-enoyl-[acyl-carrier protein] | cytosol | 4.2.1.59 | - | -
enoyl-[acyl-carrier-protein] reductase (NADH) (n-C12:0) | H+ + NADH + trans-Dodec-2-enoyl-[acyl-carrier protein] => Dodecanoyl-ACP (n-C12:0ACP) + NAD+ | cytosol | 1.3.1.9 | Q95_RS16660 | -
3-oxoacyl-[acyl-carrier-protein] synthase (n-C14:0) | Dodecanoyl-ACP (n-C12:0ACP) + H+ + Malonyl-[acyl-carrier protein] => 3-Oxotetradecanoyl-[acyl-carrier protein] + acyl carrier protein + CO2 | cytosol | 2.3.1.41 | (Q95_RS05665 or Q95_RS16655) and Q95_RS05640 | -
3-oxoacyl-[acyl-carrier-protein] reductase (n-C14:0) | 3-Oxotetradecanoyl-[acyl-carrier protein] + H+ + NADPH <=> (R)-3-Hydroxytetradecanoyl-[acyl-carrier protein] + NADP+ | cytosol | 1.1.1.100 | Q95_RS05660 | -
3-hydroxyacyl-[acyl-carrier-protein] dehydratase (n-C14:0) | (R)-3-Hydroxytetradecanoyl-[acyl-carrier protein] => H2O + trans-Tetradec-2-enoyl-[acyl-carrier protein] | cytosol | 4.2.1.59 | - | -
enoyl-[acyl-carrier-protein] reductase (NADH) (n-C14:0) | H+ + NADH + trans-Tetradec-2-enoyl-[acyl-carrier protein] => Myristoyl-ACP (n-C14:0ACP) + NAD+ | cytosol | 1.3.1.9 | Q95_RS16660 | -
3-oxoacyl-[acyl-carrier-protein] synthase (n-C16:0) | H+ + Malonyl-[acyl-carrier protein] + Myristoyl-ACP (n-C14:0ACP) => 3-Oxohexadecanoyl-[acyl-carrier protein] + acyl carrier protein + CO2 | cytosol | 2.3.1.41 | (Q95_RS16655 or Q95_RS05665) and Q95_RS05640 | -
3-oxoacyl-[acyl-carrier-protein] reductase (n-C16:0) | 3-Oxohexadecanoyl-[acyl-carrier protein] + H+ + NADPH <=> R-3-hydroxypalmitoyl-[acyl-carrier protein] + NADP+ | cytosol | 1.1.1.100 | Q95_RS05660 | -
3-hydroxyacyl-[acyl-carrier-protein] dehydratase (n-C16:0) | R-3-hydroxypalmitoyl-[acyl-carrier protein] => H2O + trans-Hexadec-2-enoyl-[acyl-carrier protein] | cytosol | 4.2.1.59 | - | -
enoyl-[acyl-carrier-protein] reductase (NADH) (n-C16:0) | H+ + NADH + trans-Hexadec-2-enoyl-[acyl-carrier protein] => NAD+ + Palmitoyl-ACP (n-C16:0ACP) | cytosol | 1.3.1.9 | Q95_RS16660 | -
3-oxoacyl-[acyl-carrier-protein] synthase (n-C18:0) | H+ + Malonyl-[acyl-carrier protein] + Palmitoyl-ACP (n-C16:0ACP) => 3-Oxooctadecanoyl-[acyl-carrier protein] + acyl carrier protein + CO2 | cytosol | 2.3.1.41 | Q95_RS05640 and (Q95_RS16655 or Q95_RS05665) | -
3-oxoacyl-[acyl-carrier-protein] reductase (n-C18:0) | 3-Oxooctadecanoyl-[acyl-carrier protein] + H+ + NADPH <=> (R)-3-Hydroxyoctadecanoyl-[acyl-carrier protein] + NADP+ | cytosol | 1.1.1.100 | Q95_RS05660 | -
3-hydroxyacyl-[acyl-carrier-protein] dehydratase (n-C18:0) | (R)-3-Hydroxyoctadecanoyl-[acyl-carrier protein] => H2O + trans-octadec-2-enoyl-[acyl-carrier protein] | cytosol | 4.2.1.59 | - | -
enoyl-[acyl-carrier-protein] reductase (NADH) (n-C18:0) | H+ + NADH + trans-octadec-2-enoyl-[acyl-carrier protein] => NAD+ + Octadecanoyl-ACP (n-C18:0ACP) | cytosol | 1.3.1.9 | Q95_RS16660 | -